One subsystem of AGORA2 Enterococcus faecium E2369, a genome-scale metabolic model of Enterococcus faecium E2369, version 2.01: 5 reactions and 5 genes.

1. glutamate racemase, EC 5.1.1.3
   D-Glutamate <=> L-glutamate  (cytosol)
   Genes: 1138932.3.845.peg

2. L-Alanine Transaminase, EC 2.6.1.2
   2-Oxoglutarate + L-alanine <=> L-glutamate + Pyruvate  (cytosol)
   Genes: 1138932.3.728.peg

3. Glutamine Synthetase, EC 6.3.1.2
   ATP + L-glutamate + Ammonium => ADP + L-glutamine + H+ + phosphate  (cytosol)
   Genes: 1138932.3.1910_18.peg

4. glutaminase, EC 1.4.1.13, 1.4.7.1, 3.5.1.2, 3.5.1.38, 4.3.3.6, 6.3.4.2, 6.3.5.2, 6.3.5.4, 6.3.5.5
   L-glutamine + H2O => L-glutamate + Ammonium  (cytosol)
   Genes: 1138932.3.1026.peg

5. glutamate dehydrogenase (NADP), EC 1.4.1.4
   L-glutamate + H2O + NADP+ <=> 2-Oxoglutarate + H+ + NADPH + Ammonium  (cytosol)
   Genes: 1138932.3.191_8.peg

Subsystem: Glutamate metabolism